One subsystem of AGORA2 Enterococcus faecalis 12030, a genome-scale metabolic model of Enterococcus faecalis 12030, version 2.01: 11 reactions and 9 genes.

1. aspartate kinase, irreversible
   L-aspartate + ATP -> 4-Phospho-L-aspartate + ADP  (cytosol)
   Genes: 1169282.3.311.peg

2. aspartate-semialdehyde dehydrogenase, EC 1.2.1.11
   L-Aspartate 4-semialdehyde + Nicotinamide adenine dinucleotide phosphate + hydrogenphosphate <-> 4-Phospho-L-aspartate + proton + Nicotinamide adenine dinucleotide phosphate - reduced  (cytosol)
   Genes: 1169282.3.1600_2.peg

3. glycine cleavage complex, EC 2.1.2.10
   S-Aminomethyldihydrolipoylprotein + 5,6,7,8-Tetrahydrofolate -> Dihydrolipolprotein + 5,10-Methylenetetrahydrofolate + Ammonium  (cytosol)
   Genes: unknown gene and WM5_RS16545

4. glycine-cleavage complex, EC 1.8.1.4
   Dihydrolipolprotein + Nicotinamide adenine dinucleotide -> proton + Lipoylprotein + Nicotinamide adenine dinucleotide - reduced  (cytosol)
   Genes: (unknown gene and WM5_RS16545) or (unknown gene and WM5_RS16545 and unknown gene)

5. Glycine Hydroxymethyltransferase, Reversible, EC 2.1.2.1
   L-serine + 5,6,7,8-Tetrahydrofolate <-> Glycine + Water + 5,10-Methylenetetrahydrofolate  (cytosol)
   Genes: 1169282.3.2622.peg

6. homoserine dehydrogenase (NADH), EC 1.1.1.3
   L-homoserine + Nicotinamide adenine dinucleotide <-> L-Aspartate 4-semialdehyde + proton + Nicotinamide adenine dinucleotide - reduced  (cytosol)
   Genes: 1169282.3.2545.peg

7. homoserine dehydrogenase (NADPH), EC 1.1.1.3
   L-homoserine + Nicotinamide adenine dinucleotide phosphate <-> L-Aspartate 4-semialdehyde + proton + Nicotinamide adenine dinucleotide phosphate - reduced  (cytosol)
   Genes: 1169282.3.2545.peg

8. homoserine kinase, EC 2.7.1.39
   ATP + L-homoserine -> ADP + proton + O-phosphonato-L-homoserine(2-)  (cytosol)
   Genes: 1169282.3.2543_6.peg

9. Threonine Synthase, EC 4.2.3.1
   Water + O-phosphonato-L-homoserine(2-) -> hydrogenphosphate + L-threonine  (cytosol)
   Genes: 1169282.3.2544.peg

10. 3-Phospho-D-glycerateNAD+ 2-oxidoreductase, EC 1.1.1.95
   3-Phospho-D-glycerate + Nicotinamide adenine dinucleotide <-> 3-phosphonatooxypyruvate(3-) + proton + Nicotinamide adenine dinucleotide - reduced  (cytosol)
   Genes: 1169282.3.677.peg

11. serine-pyruvate aminotransferase, EC 2.6.1.51
   Pyruvate + L-serine <-> L-alanine + 3-hydroxypyruvate  (cytosol)
   Genes: WM5_RS07855 and WM5_RS07855

Genes: 1169282.3.1600_2.peg, 1169282.3.311.peg, WM5_RS16545, 1169282.3.2622.peg, 1169282.3.2545.peg, 1169282.3.2543_6.peg, 1169282.3.677.peg, WM5_RS07855, 1169282.3.2544.peg

Subsystem: Glycine, serine, alanine, and threonine metabolism